Rhodopseudomonas palustris CGA009 SEED model (ModelSEED/ProjectNotebooks): Folate Biosynthesis
Organism: Rhodopseudomonas palustris CGA009
16 reactions and 9 genes.

reaction | equation | compartment | EC | gene rule | PMID
2-Amino-4-hydroxy-6-(D-erythro-1,2,3-trihydroxypropyl)-7,8- | Dihydroneopterin ⇌ Glycolaldehyde + 6-hydroxymethyl dihydropterin | cytosol | 4.1.2.25 | peg.1828 | -
ATP:2-amino-4-hydroxy-6-hydroxymethyl-7,8-dihydropteridine | ATP + 6-hydroxymethyl dihydropterin ⇌ AMP + 2-Amino-4-hydroxy-6-hydroxymethyl-7-8-dihydropteridinediphosphate | cytosol | 2.7.6.3 | peg.1827 | -
2-Amino-4-hydroxy-6-hydroxymethyl-7,8-dihydropteridine- | ABEE + 2-Amino-4-hydroxy-6-hydroxymethyl-7-8-dihydropteridinediphosphate → PPi + Dihydropteroate | cytosol | 2.5.1.15 | peg.1829 | -
2-Amino-4-hydroxy-6-hydroxymethyl-7,8-dihydropteridine:4- | ABEE + 6-hydroxymethyl dihydropterin ⇌ H2O + Dihydropteroate | cytosol | 2.5.1.15 | peg.1829 | -
7,8-dihydropteroate:L-glutamate ligase (ADP-forming) | ATP + L-Glutamate + Dihydropteroate → ADP + Phosphate + H+ + Dihydrofolate | cytosol | 6.3.2.12 | peg.72 | -
5,6,7,8-Tetrahydrofolate:NADP+ oxidoreductase | NADP + Tetrahydrofolate ⇌ NADPH + H+ + Dihydrofolate | cytosol | 1.5.1.3 | peg.3473 | -
Dihydrofolate:NADP+ oxidoreductase | NADP + Dihydrofolate ⇌ NADPH + H+ + Folate | cytosol | 1.5.1.3 | peg.3473 | -
2'-Deoxyguanosine 5'-triphosphate pyrophosphohydrolase | H2O + dGTP → PPi + dGMP | cytosol | 3.6.1.19 | peg.2797 | -
5,10-Methylenetetrahydrofolate:glycine hydroxymethyltransferase | H2O + Glycine + 5-10-Methylenetetrahydrofolate ⇌ L-Serine + Tetrahydrofolate | cytosol | 2.1.2.1 | peg.2710 or peg.2782 | -
Tetrahydrofolate:L-glutamate gamma-ligase (ADP-forming) | ATP + L-Glutamate + Tetrahydrofolate → ADP + Phosphate + H+ + THF-L-glutamate | cytosol | 6.3.2.17 | peg.72 | -
XTP pyrophosphohydrolase | H2O + XTP → PPi + XMP | cytosol | 3.6.1.19 | peg.2797 | -
5,10-methylenetetrahydrofolate:NADP+ oxidoreductase | NADP + 5-10-Methylenetetrahydrofolate ⇌ NADPH + 5-10-Methenyltetrahydrofolate | cytosol | 1.5.1.5 | peg.410 | -
2'-Deoxyinosine-5'-triphosphate pyrophosphohydrolase | H2O + dITP → PPi + dIMP | cytosol | 3.6.1.19 | peg.2797 | -
Uridine triphosphate pyrophosphohydrolase | H2O + UTP → PPi + UMP | cytosol | 3.6.1.8 | peg.2797 | -
Guanosine 5'-triphosphate pyrophosphohydrolase | H2O + GTP → PPi + GMP | cytosol | 3.6.1.8 | peg.2797 | -
Inosine 5'-triphosphate pyrophosphohydrolase | H2O + ITP → PPi + IMP | cytosol | 3.6.1.8 | peg.2797 | -

Genes: peg.1829, peg.1828, peg.2797, peg.2710, peg.2782, peg.410, peg.72, peg.1827, peg.3473